Pathway: Metabolic pathways - Corynebacterium doosanense (part 3 of 6)
KEGG pathway cdo01100
Organism: Corynebacterium doosanense (Prokaryotes > Bacteria > Actinomycetota > Corynebacterium)
Derived from the reference map by orthology, which does not show that the pathway is active here.

## Galactofuranan biosynthesis, decaprenyl phosphate + UDP-GlcNAc (+ dTDP-Rha/UDP-Galf) => GL-5 (module M00888, complete in this genome)
5) Glycolipid 4 <=> Glycolipid 5. UDP-alpha-D-galactofuranose + Glycolipid 4 <=> UDP + Glycolipid 5 (R12080, EC 2.4.1.288). Catalysed by galactofuranosylgalactofuranosylrhamnosyl-N-acetylglucosaminyl-diphospho-decaprenol beta-1,5/1,6-galactofuranosyltransferase: CDOO_12635.

## Adenine ribonucleotide biosynthesis, IMP => ADP,ATP (module M00049, complete in this genome)
1) IMP <=> N6-(1,2-Dicarboxyethyl)-AMP. GTP + IMP + L-Aspartate <=> GDP + Orthophosphate + N6-(1,2-Dicarboxyethyl)-AMP (R01135, EC 6.3.4.4). Catalysed by adenylosuccinate synthase: CDOO_12035.
2) N6-(1,2-Dicarboxyethyl)-AMP <=> AMP. N6-(1,2-Dicarboxyethyl)-AMP <=> Fumarate + AMP (R01083, EC 4.3.2.2). Catalysed by adenylosuccinate lyase: CDOO_11380.
3) AMP <=> ADP. ATP + AMP <=> 2 ADP (R00127, EC 2.7.4.3). Catalysed by adenylate kinase: CDOO_02990.
4) ADP <=> ATP. ATP + NDP <=> ADP + Nucleoside triphosphate (R00331, EC 2.7.4.6). Catalysed by nucleoside-diphosphate kinase: CDOO_10445.

## C1-unit interconversion, prokaryotes (module M00140, complete in this genome)
1) Tetrahydrofolate <=> 5,10-Methylenetetrahydrofolate. 5,10-Methylenetetrahydrofolate + Glycine + H2O <=> Tetrahydrofolate + L-Serine (R00945, EC 2.1.2.1). Catalysed by glycine hydroxymethyltransferase: CDOO_04840.
2) 5,10-Methylenetetrahydrofolate <=> 5,10-Methenyltetrahydrofolate. 5,10-Methylenetetrahydrofolate + NADP+ <=> 5,10-Methenyltetrahydrofolate + NADPH (R01220, EC 1.5.1.5). Catalysed by methylenetetrahydrofolate dehydrogenase (NADP+) / methenyltetrahydrofolate cyclohydrolase: CDOO_03320.
3) 5,10-Methenyltetrahydrofolate <=> 10-Formyltetrahydrofolate. 5,10-Methenyltetrahydrofolate + H2O <=> 10-Formyltetrahydrofolate + H+ (R01655, EC 3.5.4.9). Catalysed by methylenetetrahydrofolate dehydrogenase (NADP+) / methenyltetrahydrofolate cyclohydrolase: CDOO_03320.
4) 10-Formyltetrahydrofolate <=> Tetrahydrofolate. Tetrahydrofolate + Formate + ATP <=> ADP + Orthophosphate + 10-Formyltetrahydrofolate (R00943, EC 6.3.4.3). Catalysed by formate--tetrahydrofolate ligase: CDOO_07350.

## UDP-Glc biosynthesis, Glc => UDP-Glc (module M00549, complete in this genome)
1) alpha-D-Glucose <=> alpha-D-Glucose 6-phosphate. Reaction R01786 (CDOO_09535), as in step 1 of module M00001. Alternatively: Reaction R02189 (CDOO_08360), as in step 1 of module M00001.
2) alpha-D-Glucose 6-phosphate <=> D-Glucose 1-phosphate. D-Glucose 1-phosphate <=> alpha-D-Glucose 6-phosphate (R00959, EC 5.4.2.2). Catalysed by phosphoglucomutase: CDOO_11115.
3) D-Glucose 1-phosphate <=> UDP-glucose. UTP + D-Glucose 1-phosphate <=> Diphosphate + UDP-glucose (R00289, EC 2.7.7.9). Catalysed by UTP--glucose-1-phosphate uridylyltransferase: CDOO_04355.

## Glycine cleavage system (module M00621, complete in this genome)
1) Glycine + Lipoylprotein <=> [Protein]-S8-aminomethyldihydrolipoyllysine + CO2 (R03425, EC 1.4.4.2). Catalysed by glycine cleavage system P protein (glycine dehydrogenase): CDOO_09655.
2) [Protein]-S8-aminomethyldihydrolipoyllysine + Tetrahydrofolate <=> Dihydrolipoylprotein + 5,10-Methylenetetrahydrofolate + Ammonia (R04125, EC 2.1.2.10). Catalysed by glycine cleavage system T protein (aminomethyltransferase): CDOO_09660.
3) Dihydrolipoylprotein <=> Lipoylprotein. Dihydrolipoylprotein + NAD+ <=> Lipoylprotein + NADH + H+ (R03815, EC 1.8.1.4). Catalysed by dihydrolipoyl dehydrogenase: CDOO_02200.
4) From the substrate of step 2: Glycine + Tetrahydrofolate <=> Ammonia + 5,10-Methylenetetrahydrofolate. Glycine + Tetrahydrofolate + NAD+ <=> 5,10-Methylenetetrahydrofolate + Ammonia + CO2 + NADH + H+ (R01221, EC 1.4.1.27). Catalysed by glycine cleavage system P protein (glycine dehydrogenase): CDOO_09655; dihydrolipoyl dehydrogenase: CDOO_02200; glycine cleavage system T protein (aminomethyltransferase): CDOO_09660; glycine cleavage system H protein: CDOO_09665.

## Leucine biosynthesis, 2-oxoisovalerate => 2-oxoisocaproate (module M00432, complete in this genome)
1) 3-Methyl-2-oxobutanoic acid + Acetyl-CoA <=> alpha-Isopropylmalate. alpha-Isopropylmalate + CoA <=> Acetyl-CoA + 3-Methyl-2-oxobutanoic acid + H2O (R01213, EC 2.3.3.13). Catalysed by 2-isopropylmalate synthase: CDOO_01525.
2) alpha-Isopropylmalate => (2R,3S)-3-Isopropylmalate. alpha-Isopropylmalate <=> 2-Isopropylmaleate + H2O (R03968, EC 4.2.1.33). Catalysed by 3-isopropylmalate/(R)-2-methylmalate dehydratase large subunit: CDOO_06635; 3-isopropylmalate/(R)-2-methylmalate dehydratase small subunit: CDOO_06640. Then: (2R,3S)-3-Isopropylmalate <=> 2-Isopropylmaleate + H2O (R04001, EC 4.2.1.33). Catalysed by 3-isopropylmalate/(R)-2-methylmalate dehydratase large subunit: CDOO_06635; 3-isopropylmalate/(R)-2-methylmalate dehydratase small subunit: CDOO_06640.
3) (2R,3S)-3-Isopropylmalate <=> 4-Methyl-2-oxopentanoate. (2R,3S)-3-Isopropylmalate + NAD+ <=> (2S)-2-Isopropyl-3-oxosuccinate + NADH + H+ (R04426, EC 1.1.1.85). Catalysed by 3-isopropylmalate dehydrogenase: CDOO_06385. Then: 4-Methyl-2-oxopentanoate + CO2 <=> (2S)-2-Isopropyl-3-oxosuccinate (R01652). Non-enzymatic.

## dTDP-L-Rha biosynthesis, Glc-1P => dTDP-L-Rha (module M00793, complete in this genome)
1) D-Glucose 1-phosphate <=> dTDP-glucose. dTTP + D-Glucose 1-phosphate <=> Diphosphate + dTDP-glucose (R02328, EC 2.7.7.24). Catalysed by glucose-1-phosphate thymidylyltransferase: CDOO_02155.
2) dTDP-glucose <=> dTDP-4-oxo-6-deoxy-D-glucose. dTDP-glucose <=> dTDP-4-oxo-6-deoxy-D-glucose + H2O (R06513, EC 4.2.1.46). Catalysed by dTDP-glucose 4,6-dehydratase: CDOO_02165.
3) dTDP-4-oxo-6-deoxy-D-glucose <=> dTDP-4-dehydro-beta-L-rhamnose (R06514, EC 5.1.3.13). Catalysed by dTDP-4-dehydrorhamnose 3,5-epimerase/reductase: CDOO_02160.
4) dTDP-4-dehydro-beta-L-rhamnose <=> dTDP-L-rhamnose. dTDP-L-rhamnose + NADP+ <=> dTDP-4-dehydro-beta-L-rhamnose + NADPH + H+ (R02777, EC 1.1.1.133). Catalysed by dTDP-4-dehydrorhamnose 3,5-epimerase/reductase: CDOO_02160.

## Lipoic acid biosynthesis, plants and bacteria, octanoyl-ACP => dihydrolipoyl-E2/H (module M00881, complete in this genome)
1) Octanoyl-[acp] <=> [Lipoyl-carrier protein E2]-N6-octanoyl-L-lysine. Octanoyl-[acp] + Lipoyl-carrier protein E2 <=> [Lipoyl-carrier protein E2]-N6-octanoyl-L-lysine + Acyl-carrier protein (R12427, EC 2.3.1.181). Catalysed by lipoyl(octanoyl) transferase: CDOO_09670.
2) [Lipoyl-carrier protein E2]-N6-octanoyl-L-lysine <=> Enzyme N6-(dihydrolipoyl)lysine. [Lipoyl-carrier protein E2]-N6-octanoyl-L-lysine + [Fe-S] cluster scaffold protein carrying a [4Fe-4S]2+ cluster + 2 S-Adenosyl-L-methionine + 2 Reduced [2Fe-2S] ferredoxin + 8 H+ <=> Enzyme N6-(dihydrolipoyl)lysine + [Fe-S] cluster scaffold protein + 2 Hydrogen sulfide + 4 Fe2+ + 2 L-Methionine + 2 5'-Deoxyadenosine + 2 Oxidized [2Fe-2S] ferredoxin (R12423, EC 2.8.1.8). Catalysed by lipoyl synthase: CDOO_09675.
3) From the substrate of step 1: Octanoyl-[acp] <=> [Glycine cleavage system H]-N6-octanoyl-L-lysine. Octanoyl-[acp] + Glycine cleavage system H <=> [Glycine cleavage system H]-N6-octanoyl-L-lysine + Acyl-carrier protein (R12428, EC 2.3.1.181). Catalysed by lipoyl(octanoyl) transferase: CDOO_09670.
4) [Glycine cleavage system H]-N6-octanoyl-L-lysine <=> Dihydrolipoylprotein. [Glycine cleavage system H]-N6-octanoyl-L-lysine + [Fe-S] cluster scaffold protein carrying a [4Fe-4S]2+ cluster + 2 S-Adenosyl-L-methionine + 2 Reduced [2Fe-2S] ferredoxin + 8 H+ <=> Dihydrolipoylprotein + [Fe-S] cluster scaffold protein + 2 Hydrogen sulfide + 4 Fe2+ + 2 L-Methionine + 2 5'-Deoxyadenosine + 2 Oxidized [2Fe-2S] ferredoxin (R12424, EC 2.8.1.8). Catalysed by lipoyl synthase: CDOO_09675.

## Thiamine salvage pathway, HMP/HET => TMP (module M00899, complete in this genome)
1) 5-(2-Hydroxyethyl)-4-methylthiazole <=> 4-Methyl-5-(2-phosphooxyethyl)thiazole. ATP + 5-(2-Hydroxyethyl)-4-methylthiazole <=> ADP + 4-Methyl-5-(2-phosphooxyethyl)thiazole (R04448, EC 2.7.1.50). Catalysed by hydroxyethylthiazole kinase: CDOO_11530.
2) New starting compound: 4-Amino-5-hydroxymethyl-2-methylpyrimidine <=> 4-Amino-2-methyl-5-(phosphooxymethyl)pyrimidine. ATP + 4-Amino-5-hydroxymethyl-2-methylpyrimidine <=> ADP + 4-Amino-2-methyl-5-(phosphooxymethyl)pyrimidine (R03471, EC 2.7.1.49). Catalysed by hydroxymethylpyrimidine/phosphomethylpyrimidine kinase: CDOO_06565, CDOO_11520.
3) 4-Amino-2-methyl-5-(phosphooxymethyl)pyrimidine <=> 4-Amino-5-hydroxymethyl-2-methylpyrimidine diphosphate. ATP + 4-Amino-2-methyl-5-(phosphooxymethyl)pyrimidine <=> ADP + 4-Amino-5-hydroxymethyl-2-methylpyrimidine diphosphate (R04509, EC 2.7.4.7). Catalysed by hydroxymethylpyrimidine/phosphomethylpyrimidine kinase: CDOO_06565, CDOO_11520.
4) 4-Amino-5-hydroxymethyl-2-methylpyrimidine diphosphate + 4-Methyl-5-(2-phosphooxyethyl)thiazole <=> Thiamin monophosphate. 4-Amino-5-hydroxymethyl-2-methylpyrimidine diphosphate + 4-Methyl-5-(2-phosphooxyethyl)thiazole <=> Diphosphate + Thiamin monophosphate (R03223, EC 2.5.1.3). Catalysed by thiamine-phosphate pyrophosphorylase: CDOO_11525.

## Serine biosynthesis, glycerate-3P => serine (module M00020, complete in this genome)
1) 3-Phospho-D-glycerate <=> 3-Phosphonooxypyruvate. 3-Phospho-D-glycerate + NAD+ <=> 3-Phosphonooxypyruvate + NADH + H+ (R01513, EC 1.1.1.95). Catalysed by D-3-phosphoglycerate dehydrogenase / 2-oxoglutarate reductase: CDOO_06365.
2) 3-Phosphonooxypyruvate <=> O-Phospho-L-serine. O-Phospho-L-serine + 2-Oxoglutarate <=> 3-Phosphonooxypyruvate + L-Glutamate (R04173, EC 2.6.1.52). Catalysed by phosphoserine aminotransferase: CDOO_04085.
3) O-Phospho-L-serine <=> L-Serine. O-Phospho-L-serine + H2O <=> L-Serine + Orthophosphate (R00582, EC 3.1.3.3). Catalysed by phosphoserine phosphatase: CDOO_11015.

## C10-C20 isoprenoid biosynthesis, bacteria (module M00364, complete in this genome)
1) Dimethylallyl diphosphate + Isopentenyl diphosphate <=> Geranyl diphosphate. Dimethylallyl diphosphate + Isopentenyl diphosphate <=> Diphosphate + Geranyl diphosphate (R01658, EC 2.5.1.1). Catalysed by geranylgeranyl diphosphate synthase, type I: CDOO_09490.
2) Geranyl diphosphate + Isopentenyl diphosphate <=> trans,trans-Farnesyl diphosphate. Geranyl diphosphate + Isopentenyl diphosphate <=> Diphosphate + trans,trans-Farnesyl diphosphate (R02003, EC 2.5.1.10). Catalysed by geranylgeranyl diphosphate synthase, type I: CDOO_09490.
3) trans,trans-Farnesyl diphosphate + Isopentenyl diphosphate <=> Geranylgeranyl diphosphate. trans,trans-Farnesyl diphosphate + Isopentenyl diphosphate <=> Diphosphate + Geranylgeranyl diphosphate (R02061, EC 2.5.1.29). Catalysed by geranylgeranyl diphosphate synthase, type I: CDOO_09490.

## Proline biosynthesis, glutamate => proline (module M00015, complete in this genome)
1) L-Glutamate <=> L-Glutamyl 5-phosphate. ATP + L-Glutamate <=> ADP + L-Glutamyl 5-phosphate (R00239, EC 2.7.2.11). Catalysed by glutamate 5-kinase: CDOO_10415.
2) L-Glutamyl 5-phosphate <=> L-Glutamate 5-semialdehyde. L-Glutamate 5-semialdehyde + Orthophosphate + NADP+ <=> L-Glutamyl 5-phosphate + NADPH + H+ (R03313, EC 1.2.1.41). Catalysed by glutamate-5-semialdehyde dehydrogenase: CDOO_10400.
3) L-Glutamate 5-semialdehyde <=> (S)-1-Pyrroline-5-carboxylate. L-Glutamate 5-semialdehyde <=> (S)-1-Pyrroline-5-carboxylate + H2O (R03314). Non-enzymatic.
4) (S)-1-Pyrroline-5-carboxylate <=> L-Proline. L-Proline + NADP+ <=> (S)-1-Pyrroline-5-carboxylate + NADPH + H+ (R01251, EC 1.5.1.2). Catalysed by pyrroline-5-carboxylate reductase: CDOO_02345.

## Arginine biosynthesis, ornithine => arginine (module M00844, complete in this genome)
1) Carbamoyl phosphate + L-Ornithine <=> L-Citrulline. Carbamoyl phosphate + L-Ornithine <=> Orthophosphate + L-Citrulline (R01398, EC 2.1.3.3). Catalysed by ornithine carbamoyltransferase: CDOO_06910.
2) L-Citrulline + L-Aspartate <=> N-(L-Arginino)succinate. ATP + L-Citrulline + L-Aspartate <=> AMP + Diphosphate + N-(L-Arginino)succinate (R01954, EC 6.3.4.5). Catalysed by argininosuccinate synthase: CDOO_06920.
3) N-(L-Arginino)succinate <=> L-Arginine + Fumarate. N-(L-Arginino)succinate <=> Fumarate + L-Arginine (R01086, EC 4.3.2.1). Catalysed by argininosuccinate lyase: CDOO_06925.

## GDP-Man biosynthesis, Fru-6P => GDP-Man (module M01000, complete in this genome)
1) D-Fructose 6-phosphate <=> D-Mannose 6-phosphate. D-Mannose 6-phosphate <=> D-Fructose 6-phosphate (R00772, EC 5.3.1.8). Catalysed by mannose-6-phosphate isomerase: CDOO_03635.
2) D-Mannose 6-phosphate <=> D-Mannose 1-phosphate (R01818, EC 5.4.2.8). Catalysed by phosphomannomutase: manB (CDOO_03625).
3) D-Mannose 1-phosphate <=> GDP-mannose. GTP + D-Mannose 1-phosphate <=> Diphosphate + GDP-mannose (R00885, EC 2.7.7.13). Catalysed by mannose-1-phosphate guanylyltransferase: CDOO_03605.

## Cysteine biosynthesis, serine => cysteine (module M00021, complete in this genome)
1) L-Serine <=> O-Acetyl-L-serine. L-Serine + Acetyl-CoA <=> O-Acetyl-L-serine + CoA (R00586, EC 2.3.1.30). Catalysed by serine O-acetyltransferase: CDOO_11185.
2) O-Acetyl-L-serine + Hydrogen sulfide <=> L-Cysteine. O-Acetyl-L-serine + Hydrogen sulfide <=> L-Cysteine + Acetate (R00897, EC 2.5.1.47). Catalysed by cysteine synthase: CDOO_11180.

## Phosphate acetyltransferase-acetate kinase pathway, acetyl-CoA => acetate (module M00579, complete in this genome)
1) Acetyl-CoA <=> Acetyl phosphate. Acetyl-CoA + Orthophosphate <=> CoA + Acetyl phosphate (R00230, EC 2.3.1.8). Catalysed by phosphate acetyltransferase: CDOO_11985.
2) Acetyl phosphate <=> Acetate. ATP + Acetate <=> ADP + Acetyl phosphate (R00315, EC 2.7.2.1). Catalysed by acetate kinase: CDOO_11980.

## Proline degradation, proline => glutamate (module M00970, complete in this genome)
1) L-Proline <=> (S)-1-Pyrroline-5-carboxylate. L-Proline + Quinone <=> (S)-1-Pyrroline-5-carboxylate + Hydroquinone (R01253, EC 1.5.5.2). Catalysed by RHH-type transcriptional regulator, proline utilization regulon repressor / proline dehydrogenase / delta 1-pyrroline-5-carboxylate dehydrogenase: CDOO_05330.
2) (S)-1-Pyrroline-5-carboxylate <=> L-Glutamate 5-semialdehyde. L-Glutamate 5-semialdehyde <=> (S)-1-Pyrroline-5-carboxylate + H2O (R03314). Non-enzymatic.
3) L-Glutamate 5-semialdehyde <=> L-Glutamate. L-Glutamate 5-semialdehyde + NADP+ + H2O <=> L-Glutamate + NADPH + H+ (R13148, EC 1.2.1.88). Catalysed by RHH-type transcriptional regulator, proline utilization regulon repressor / proline dehydrogenase / delta 1-pyrroline-5-carboxylate dehydrogenase: CDOO_05330.

## UDP-Galf biosynthesis, UDP-Glc => UDP-Galf (module M01004, complete in this genome)
1) UDP-glucose <=> UDP-alpha-D-galactose (R00291, EC 5.1.3.2). Catalysed by UDP-glucose 4-epimerase: CDOO_02140, CDOO_08415.
2) UDP-alpha-D-galactose <=> UDP-alpha-D-galactofuranose (R00505, EC 5.4.99.9). Catalysed by UDP-galactopyranose mutase: CDOO_12650.

## beta-Oxidation (module M00087, partly present)
1) Palmitoyl-CoA <=> trans-Hexadec-2-enoyl-CoA. Palmitoyl-CoA + FAD <=> trans-Hexadec-2-enoyl-CoA + FADH2 (R01279, EC 1.3.3.6). Catalysed by acyl-CoA oxidase: CDOO_09020.
2) trans-Hexadec-2-enoyl-CoA <=> (S)-3-Hydroxyhexadecanoyl-CoA. (S)-3-Hydroxyhexadecanoyl-CoA <=> trans-Hexadec-2-enoyl-CoA + H2O (R04738, EC 4.2.1.17). Catalysed by 3-hydroxyacyl-CoA dehydrogenase / enoyl-CoA hydratase / 3-hydroxybutyryl-CoA epimerase: CDOO_04705.
3) (S)-3-Hydroxyhexadecanoyl-CoA <=> 3-Oxopalmitoyl-CoA. (S)-3-Hydroxyhexadecanoyl-CoA + NAD+ <=> 3-Oxopalmitoyl-CoA + NADH + H+ (R04737, EC 1.1.1.35). Catalysed by 3-hydroxyacyl-CoA dehydrogenase / enoyl-CoA hydratase / 3-hydroxybutyryl-CoA epimerase: CDOO_04705; 3-hydroxyacyl-CoA dehydrogenase: CDOO_04640.
4) 3-Oxopalmitoyl-CoA <=> Tetradecanoyl-CoA + Acetyl-CoA. Reaction R03991. No gene is listed for this step.
5) Tetradecanoyl-CoA <=> trans-Tetradec-2-enoyl-CoA. Tetradecanoyl-CoA + FAD <=> trans-Tetradec-2-enoyl-CoA + FADH2 (R03990, EC 1.3.3.6). Catalysed by acyl-CoA oxidase: CDOO_09020.
6) trans-Tetradec-2-enoyl-CoA <=> (S)-3-Hydroxytetradecanoyl-CoA. (S)-3-Hydroxytetradecanoyl-CoA <=> trans-Tetradec-2-enoyl-CoA + H2O (R04740, EC 4.2.1.17). Catalysed by 3-hydroxyacyl-CoA dehydrogenase / enoyl-CoA hydratase / 3-hydroxybutyryl-CoA epimerase: CDOO_04705.
7) (S)-3-Hydroxytetradecanoyl-CoA <=> 3-Oxotetradecanoyl-CoA. (S)-3-Hydroxytetradecanoyl-CoA + NAD+ <=> 3-Oxotetradecanoyl-CoA + NADH (R04739, EC 1.1.1.35). Catalysed by 3-hydroxyacyl-CoA dehydrogenase / enoyl-CoA hydratase / 3-hydroxybutyryl-CoA epimerase: CDOO_04705; 3-hydroxyacyl-CoA dehydrogenase: CDOO_04640.
8) 3-Oxotetradecanoyl-CoA <=> Lauroyl-CoA + Acetyl-CoA. Reaction R03858. No gene is listed for this step.
9) Lauroyl-CoA <=> 2-trans-Dodecenoyl-CoA. Lauroyl-CoA + FAD <=> 2-trans-Dodecenoyl-CoA + FADH2 (R03857, EC 1.3.3.6). Catalysed by acyl-CoA oxidase: CDOO_09020.
10) 2-trans-Dodecenoyl-CoA <=> (S)-3-Hydroxydodecanoyl-CoA. (S)-3-Hydroxydodecanoyl-CoA <=> 2-trans-Dodecenoyl-CoA + H2O (R04170, EC 4.2.1.17). Catalysed by 3-hydroxyacyl-CoA dehydrogenase / enoyl-CoA hydratase / 3-hydroxybutyryl-CoA epimerase: CDOO_04705.
11) (S)-3-Hydroxydodecanoyl-CoA <=> 3-Oxododecanoyl-CoA. (S)-3-Hydroxydodecanoyl-CoA + NAD+ <=> 3-Oxododecanoyl-CoA + NADH + H+ (R04741, EC 1.1.1.35). Catalysed by 3-hydroxyacyl-CoA dehydrogenase / enoyl-CoA hydratase / 3-hydroxybutyryl-CoA epimerase: CDOO_04705; 3-hydroxyacyl-CoA dehydrogenase: CDOO_04640.
12) 3-Oxododecanoyl-CoA <=> Decanoyl-CoA + Acetyl-CoA. Reaction R04742. No gene is listed for this step.
13) Decanoyl-CoA <=> trans-Dec-2-enoyl-CoA. Decanoyl-CoA + FAD <=> trans-Dec-2-enoyl-CoA + FADH2 (R04754, EC 1.3.3.6). Catalysed by acyl-CoA oxidase: CDOO_09020.
14) trans-Dec-2-enoyl-CoA <=> (S)-Hydroxydecanoyl-CoA. (S)-Hydroxydecanoyl-CoA <=> trans-Dec-2-enoyl-CoA + H2O (R04744, EC 4.2.1.17). Catalysed by 3-hydroxyacyl-CoA dehydrogenase / enoyl-CoA hydratase / 3-hydroxybutyryl-CoA epimerase: CDOO_04705.
15) (S)-Hydroxydecanoyl-CoA <=> 3-Oxodecanoyl-CoA. (S)-Hydroxydecanoyl-CoA + NAD+ <=> 3-Oxodecanoyl-CoA + NADH + H+ (R04743, EC 1.1.1.35). Catalysed by 3-hydroxyacyl-CoA dehydrogenase: CDOO_04640.
16) 3-Oxodecanoyl-CoA <=> Octanoyl-CoA + Acetyl-CoA. Reaction R03778. No gene is listed for this step.
17) Octanoyl-CoA <=> trans-Oct-2-enoyl-CoA. Octanoyl-CoA + FAD <=> trans-Oct-2-enoyl-CoA + FADH2 (R03777, EC 1.3.3.6). Catalysed by acyl-CoA oxidase: CDOO_09020.
18) trans-Oct-2-enoyl-CoA <=> (S)-3-Hydroxyoctanoyl-CoA. (S)-3-Hydroxyoctanoyl-CoA <=> trans-Oct-2-enoyl-CoA + H2O (R04746, EC 4.2.1.17). Catalysed by 3-hydroxyacyl-CoA dehydrogenase / enoyl-CoA hydratase / 3-hydroxybutyryl-CoA epimerase: CDOO_04705.
19) (S)-3-Hydroxyoctanoyl-CoA <=> 3-Oxooctanoyl-CoA. (S)-3-Hydroxyoctanoyl-CoA + NAD+ <=> 3-Oxooctanoyl-CoA + NADH + H+ (R04745, EC 1.1.1.35). Catalysed by 3-hydroxyacyl-CoA dehydrogenase / enoyl-CoA hydratase / 3-hydroxybutyryl-CoA epimerase: CDOO_04705; 3-hydroxyacyl-CoA dehydrogenase: CDOO_04640.
20) 3-Oxooctanoyl-CoA <=> Hexanoyl-CoA + Acetyl-CoA. Reaction R04747. No gene is listed for this step.
21) Hexanoyl-CoA <=> trans-Hex-2-enoyl-CoA. Hexanoyl-CoA + FAD <=> trans-Hex-2-enoyl-CoA + FADH2 (R04751, EC 1.3.3.6). Catalysed by acyl-CoA oxidase: CDOO_09020.
22) trans-Hex-2-enoyl-CoA <=> (S)-Hydroxyhexanoyl-CoA. (S)-Hydroxyhexanoyl-CoA <=> trans-Hex-2-enoyl-CoA + H2O (R04749, EC 4.2.1.17). Catalysed by 3-hydroxyacyl-CoA dehydrogenase / enoyl-CoA hydratase / 3-hydroxybutyryl-CoA epimerase: CDOO_04705.
23) (S)-Hydroxyhexanoyl-CoA <=> 3-Oxohexanoyl-CoA. (S)-Hydroxyhexanoyl-CoA + NAD+ <=> 3-Oxohexanoyl-CoA + NADH + H+ (R04748, EC 1.1.1.35). Catalysed by 3-hydroxyacyl-CoA dehydrogenase / enoyl-CoA hydratase / 3-hydroxybutyryl-CoA epimerase: CDOO_04705; 3-hydroxyacyl-CoA dehydrogenase: CDOO_04640.
24) 3-Oxohexanoyl-CoA <=> Butanoyl-CoA + Acetyl-CoA. Acetyl-CoA + Butanoyl-CoA <=> CoA + 3-Oxohexanoyl-CoA (R01177, EC 2.3.1.9). Catalysed by acetyl-CoA C-acetyltransferase: CDOO_04710, CDOO_09025, CDOO_10580, CDOO_12500.
25) Butanoyl-CoA <=> Crotonoyl-CoA. Butanoyl-CoA + FAD <=> FADH2 + Crotonoyl-CoA (R01175, EC 1.3.3.6). Catalysed by acyl-CoA oxidase: CDOO_09020.
26) Crotonoyl-CoA <=> (S)-3-Hydroxybutanoyl-CoA. (S)-3-Hydroxybutanoyl-CoA <=> Crotonoyl-CoA + H2O (R03026, EC 4.2.1.17). Catalysed by 3-hydroxyacyl-CoA dehydrogenase / enoyl-CoA hydratase / 3-hydroxybutyryl-CoA epimerase: CDOO_04705.
27) (S)-3-Hydroxybutanoyl-CoA <=> Acetoacetyl-CoA. (S)-3-Hydroxybutanoyl-CoA + NAD+ <=> Acetoacetyl-CoA + NADH + H+ (R01975, EC 1.1.1.35). Catalysed by 3-hydroxyacyl-CoA dehydrogenase / enoyl-CoA hydratase / 3-hydroxybutyryl-CoA epimerase: CDOO_04705; 3-hydroxyacyl-CoA dehydrogenase: CDOO_04640.
28) Acetoacetyl-CoA <=> Acetyl-CoA. 2 Acetyl-CoA <=> CoA + Acetoacetyl-CoA (R00238, EC 2.3.1.9). Catalysed by acetyl-CoA C-acetyltransferase: CDOO_04710, CDOO_09025, CDOO_10580, CDOO_12500.

## Heme biosynthesis, plants and bacteria, glutamate => heme (module M00121, partly present)
1) L-Glutamate <=> L-Glutamyl-tRNA(Glu). tRNA(Glu) + L-Glutamate + ATP <=> L-Glutamyl-tRNA(Glu) + Diphosphate + AMP (R05578, EC 6.1.1.17). Catalysed by glutamyl-tRNA synthetase: CDOO_01420, CDOO_06425.
2) L-Glutamyl-tRNA(Glu) <=> (S)-4-Amino-5-oxopentanoate. Reaction R04109 (CDOO_02370), as in step 1 of module M00926.
3) (S)-4-Amino-5-oxopentanoate <=> 5-Aminolevulinate. Reaction R02272 (CDOO_02420), as in step 2 of module M00926.
4) 5-Aminolevulinate <=> Porphobilinogen. Reaction R00036 (CDOO_02390), as in step 3 of module M00926.
5) Porphobilinogen <=> Hydroxymethylbilane. Reaction R00084 (CDOO_02375), as in step 4 of module M00926.
6) Hydroxymethylbilane <=> Uroporphyrinogen III. Reaction R03165 (CDOO_02385), as in step 5 of module M00926.
7) Uroporphyrinogen III <=> Coproporphyrinogen III. Reaction R03197 (CDOO_02410), as in step 6 of module M00926.
8) Coproporphyrinogen III <=> Protoporphyrinogen IX. Reaction R03220 or R06895. No gene is listed for this step.
9) Protoporphyrinogen IX <=> Protoporphyrin. Protoporphyrinogen IX + 3 Oxygen <=> Protoporphyrin + 3 Hydrogen peroxide (R03222, EC 1.3.3.4). Catalysed by protoporphyrinogen/coproporphyrinogen III oxidase: CDOO_02415.
10) Protoporphyrin <=> Heme. Protoporphyrin + Fe2+ <=> Heme + 2 H+ (R00310, EC 4.98.1.1). Catalysed by protoporphyrin/coproporphyrin ferrochelatase: CDOO_07455.

## Riboflavin biosynthesis, plants and bacteria, GTP => riboflavin/FMN/FAD (module M00125, partly present)
1) GTP <=> 2,5-Diamino-6-(5-phospho-D-ribosylamino)pyrimidin-4(3H)-one. GTP + 4 H2O <=> Formate + 2,5-Diamino-6-(5-phospho-D-ribosylamino)pyrimidin-4(3H)-one + 2 Orthophosphate (R00425, EC 3.5.4.25). Catalysed by 3,4-dihydroxy 2-butanone 4-phosphate synthase / GTP cyclohydrolase II: CDOO_07660.
2) 2,5-Diamino-6-(5-phospho-D-ribosylamino)pyrimidin-4(3H)-one <=> 5-Amino-6-(5'-phosphoribosylamino)uracil. 2,5-Diamino-6-(5-phospho-D-ribosylamino)pyrimidin-4(3H)-one + H2O <=> 5-Amino-6-(5'-phosphoribosylamino)uracil + Ammonia (R03459, EC 3.5.4.26). Catalysed by diaminohydroxyphosphoribosylaminopyrimidine deaminase / 5-amino-6-(5-phosphoribosylamino)uracil reductase: CDOO_07670.
3) 5-Amino-6-(5'-phosphoribosylamino)uracil <=> 5-Amino-6-(5'-phospho-D-ribitylamino)uracil. 5-Amino-6-(5'-phospho-D-ribitylamino)uracil + NADP+ <=> 5-Amino-6-(5'-phosphoribosylamino)uracil + NADPH + H+ (R03458, EC 1.1.1.193). Catalysed by diaminohydroxyphosphoribosylaminopyrimidine deaminase / 5-amino-6-(5-phosphoribosylamino)uracil reductase: CDOO_07670.
4) 5-Amino-6-(5'-phospho-D-ribitylamino)uracil <=> 5-Amino-6-(1-D-ribitylamino)uracil. Reaction R07280. No gene is listed for this step.
5) New starting compound: D-Ribulose 5-phosphate <=> L-3,4-Dihydroxybutan-2-one 4-phosphate. D-Ribulose 5-phosphate <=> L-3,4-Dihydroxybutan-2-one 4-phosphate + Formate (R07281, EC 4.1.99.12). Catalysed by 3,4-dihydroxy 2-butanone 4-phosphate synthase / GTP cyclohydrolase II: CDOO_07660.
6) 5-Amino-6-(1-D-ribitylamino)uracil + L-3,4-Dihydroxybutan-2-one 4-phosphate <=> 6,7-Dimethyl-8-(D-ribityl)lumazine. 5-Amino-6-(1-D-ribitylamino)uracil + L-3,4-Dihydroxybutan-2-one 4-phosphate <=> 6,7-Dimethyl-8-(D-ribityl)lumazine + 2 H2O + Orthophosphate (R04457, EC 2.5.1.78). Catalysed by 6,7-dimethyl-8-ribityllumazine synthase: CDOO_07655.
7) 6,7-Dimethyl-8-(D-ribityl)lumazine <=> Riboflavin. 2 6,7-Dimethyl-8-(D-ribityl)lumazine <=> Riboflavin + 5-Amino-6-(1-D-ribitylamino)uracil (R00066, EC 2.5.1.9). Catalysed by riboflavin synthase: CDOO_07665.
8) Riboflavin <=> FMN. ATP + Riboflavin <=> ADP + FMN (R00549, EC 2.7.1.26). Catalysed by riboflavin kinase / FMN adenylyltransferase: CDOO_08680.
9) FMN <=> FAD. ATP + FMN <=> Diphosphate + FAD (R00161, EC 2.7.7.2). Catalysed by riboflavin kinase / FMN adenylyltransferase: CDOO_08680.

## Reductive citrate cycle (Arnon-Buchanan cycle) (module M00173, partly present)
1) Acetyl-CoA <=> Pyruvate. Reaction R01196 or R10866. No gene is listed for this step.
2) Pyruvate <=> Phosphoenolpyruvate. Reaction R00199 or R00206. No gene is listed for this step.
3) Phosphoenolpyruvate <=> Oxaloacetate. Orthophosphate + Oxaloacetate <=> H2O + Phosphoenolpyruvate + CO2 (R00345, EC 4.1.1.31). Catalysed by phosphoenolpyruvate carboxylase: CDOO_01440.
  Alternative to steps 2-3: Pyruvate <=> Oxaloacetate. ATP + Pyruvate + HCO3- <=> ADP + Orthophosphate + Oxaloacetate (R00344, EC 6.4.1.1). Catalysed by pyruvate carboxylase: CDOO_03470.
4) Oxaloacetate <=> (S)-Malate. Reaction R00342 (CDOO_10520), as in step 10 of module M00009.
5) (S)-Malate <=> Fumarate. Reaction R01082 (aspA), as in step 9 of module M00009.
6) Fumarate <=> Succinate. Reaction R02164 (sdhA, CDOO_02225, CDOO_02215), as in step 8 of module M00009.
7) Succinate <=> Succinyl-CoA. Reaction R00405. No gene is listed for this step.
8) Succinyl-CoA <=> 2-Oxoglutarate. Reaction R01197. No gene is listed for this step.
9) 2-Oxoglutarate <=> Isocitrate. Reaction R00267 (CDOO_03365), as in step 3 of module M00009.
10) Isocitrate <=> cis-Aconitate. Reaction R01900 (acnA), as in step 2 of module M00009.
11) cis-Aconitate <=> Citrate. Reaction R01325 (acnA), as in step 2 of module M00009.
12) Citrate <=> (3S)-Citryl-CoA. Reaction R01322. No gene is listed for this step.
13) (3S)-Citryl-CoA <=> Oxaloacetate + Acetyl-CoA. Reaction R00354. No gene is listed for this step.

## Menaquinone biosynthesis, chorismate (+ polyprenyl-PP) => menaquinol (module M00116, partly present)
1) Chorismate <=> Isochorismate (R01717, EC 5.4.4.2). Catalysed by isochorismate synthase: CDOO_06415.
2) Isochorismate <=> 2-Succinyl-5-enolpyruvyl-6-hydroxy-3-cyclohexene-1-carboxylate. Isochorismate + 2-Oxoglutarate <=> 2-Succinyl-5-enolpyruvyl-6-hydroxy-3-cyclohexene-1-carboxylate + CO2 (R08165, EC 2.2.1.9). Catalysed by 2-succinyl-5-enolpyruvyl-6-hydroxy-3-cyclohexene-1-carboxylate synthase: CDOO_02570.
3) 2-Succinyl-5-enolpyruvyl-6-hydroxy-3-cyclohexene-1-carboxylate <=> (1R,6R)-6-Hydroxy-2-succinylcyclohexa-2,4-diene-1-carboxylate. Reaction R08166. No gene is listed for this step.
4) (1R,6R)-6-Hydroxy-2-succinylcyclohexa-2,4-diene-1-carboxylate <=> 2-Succinylbenzoate. 2-Succinylbenzoate + H2O <=> (1R,6R)-6-Hydroxy-2-succinylcyclohexa-2,4-diene-1-carboxylate (R04031, EC 4.2.1.113). Catalysed by o-succinylbenzoate synthase: CDOO_02555.
5) 2-Succinylbenzoate <=> 2-Succinylbenzoyl-CoA. ATP + 2-Succinylbenzoate + CoA <=> AMP + Diphosphate + 2-Succinylbenzoyl-CoA (R04030, EC 6.2.1.26). Catalysed by o-succinylbenzoate---CoA ligase: CDOO_02485.
6) 2-Succinylbenzoyl-CoA <=> 1,4-Dihydroxy-2-naphthoyl-CoA. 2-Succinylbenzoyl-CoA <=> 1,4-Dihydroxy-2-naphthoyl-CoA + H2O (R07263, EC 4.1.3.36). Catalysed by naphthoate synthase: CDOO_02545.
7) 1,4-Dihydroxy-2-naphthoyl-CoA <=> 1,4-Dihydroxy-2-naphthoate. Reaction R07262. No gene is listed for this step.
8) 1,4-Dihydroxy-2-naphthoate + all-trans-Polyprenyl diphosphate <=> Demethylmenaquinol. all-trans-Polyprenyl diphosphate + 1,4-Dihydroxy-2-naphthoate <=> Demethylmenaquinol + Diphosphate + CO2 (R10757, EC 2.5.1.74). Catalysed by 1,4-dihydroxy-2-naphthoate polyprenyltransferase: CDOO_02475.
9) Demethylmenaquinol <=> Menaquinol. Demethylmenaquinol + S-Adenosyl-L-methionine <=> Menaquinol + S-Adenosyl-L-homocysteine (R09736, EC 2.1.1.163). Catalysed by demethylmenaquinone methyltransferase / 2-methoxy-6-polyprenyl-1,4-benzoquinol methylase: CDOO_02585.

## De novo pyrimidine biosynthesis, glutamine (+ PRPP) => UMP (module M00051, partly present)
1) L-Glutamine <=> Carbamoyl phosphate. 2 ATP + L-Glutamine + HCO3- + H2O <=> 2 ADP + Orthophosphate + L-Glutamate + Carbamoyl phosphate (R00575, EC 6.3.5.5). Catalysed by carbamoyl-phosphate synthase large subunit: carB (CDOO_07735); carbamoyl-phosphate synthase small subunit: CDOO_07740.
2) Carbamoyl phosphate <=> N-Carbamoyl-L-aspartate. Carbamoyl phosphate + L-Aspartate <=> Orthophosphate + N-Carbamoyl-L-aspartate (R01397, EC 2.1.3.2). Catalysed by aspartate carbamoyltransferase catalytic subunit: CDOO_07750.
3) N-Carbamoyl-L-aspartate <=> (S)-Dihydroorotate. (S)-Dihydroorotate + H2O <=> N-Carbamoyl-L-aspartate (R01993, EC 3.5.2.3). Catalysed by dihydroorotase: pyrC (CDOO_07745).
4) (S)-Dihydroorotate <=> Orotate. (S)-Dihydroorotate + Quinone <=> Orotate + Hydroquinone (R01868, EC 1.3.5.2). Catalysed by dihydroorotate dehydrogenase: CDOO_07405.
5) Orotate + 5-Phospho-alpha-D-ribose 1-diphosphate <=> Orotidine 5'-phosphate. Orotidine 5'-phosphate + Diphosphate <=> Orotate + 5-Phospho-alpha-D-ribose 1-diphosphate (R01870, EC 2.4.2.10). Catalysed by orotate phosphoribosyltransferase: CDOO_12105.
